TBE6-bin-01_model_KBase_model (celawson87/reverseEcology), a genome-scale metabolic model of an organism or community that the file does not name: subsystems with one or two reactions
The model file names no subsystems; reactions are grouped by the subsystem or pathway that their identifiers have in BiGG, VMH, KEGG or MetaCyc, so a group may be only a fragment of its pathway.

1. UDP apiose apigenin 7 O beta D glucoside 2 O beta D apiofuranosyltransferase, EC 2.4.2.25
   UDP-apiose + Cosmetin <-> UDP + Apiin  (cytosol_0)
   Genes: TBE6-bin-01.genome.CDS.674
2. S Adenosyl L methionine 5 7 4 trihydroxyflavone 4 O methyltransferase, EC 2.1.1.75
   S-Adenosyl-L-methionine + Apigenin <-> S-Adenosyl-homocysteine + H+ + Acacetin  (cytosol_0)
   Genes: TBE6-bin-01.genome.CDS.1349 or TBE6-bin-01.genome.CDS.1648
Subsystem: Flavone and flavonol biosynthesis

1. trans-2-Methyl-5-isopropylhexa-2,5-dienal dehydrogenase, EC 1.2.1.-
   H2O + NAD + trans-2-Methyl-5-isopropylhexa-2,5-dienal <-> NADH + 2 H+ + trans-2-Methyl-5-isopropylhexa-2,5-dienoic acid  (cytosol_0)
   Genes: TBE6-bin-01.genome.CDS.2374
2. cis-2-Methyl-5-isopropylhexa-2,5-dienal dehydrogenase, EC 1.2.1.-
   H2O + NAD + cis-2-Methyl-5-isopropylhexa-2,5-dienal <-> NADH + 2 H+ + cis-2-Methyl-5-isopropylhexa-2,5-dienoic acid  (cytosol_0)
   Genes: TBE6-bin-01.genome.CDS.2374
Subsystem: Limonene and pinene degradation

1. Guanosine aminohydrolase, EC 3.5.4.15
   H2O + H+ + Guanosine <-> NH3 + Xanthosine  (cytosol_0)
   Genes: TBE6-bin-01.genome.CDS.2447
Subsystem: superpathway of purines degradation in plants

1. Spermidine putrescine 4 aminobutyltransferase propane 1 3 diamine forming, EC 2.5.1.44, 2.5.1.45
   Putrescine + Spermidine <-> 1,3-Propanediamine + Homospermidine  (cytosol_0)
   Genes: TBE6-bin-01.genome.CDS.1743
Subsystem: homospermidine biosynthesis

1. Putrescine:putrescine 4-aminobutyltransferase (ammonia-forming), EC 2.5.1.44
   2 Putrescine <-> NH3 + Homospermidine  (cytosol_0)
   Genes: TBE6-bin-01.genome.CDS.1743
Subsystem: Tropane, piperidine and pyridine alkaloid biosynthesis

1. ATP 3 dephospho CoA 5 triphosphoribosyltransferase, EC 2.4.2.52, 2.7.8.25
   ATP + Dephospho-CoA <-> Adenine + 2'-(5''-triphosphoribosyl)-3'-dephospho-CoA  (cytosol_0)
   Genes: TBE6-bin-01.genome.CDS.2341 or TBE6-bin-01.genome.CDS.2058
Subsystem: citrate lyase activation

1. Acylneuraminyl hydrolase, EC 3.2.1.18
   Neu5Ac + Cerebroside <-> H2O + GM4  (cytosol_0)
   Genes: TBE6-bin-01.genome.CDS.1706 or TBE6-bin-01.genome.CDS.1707
Subsystem: Sphingolipid metabolism

1. rxn03762, EC 2.5.1.66
   L-Arginine + Glyceraldehyde3-phosphate <-> Phosphate + H+ + L-N2-(2-Carboxyethyl)arginine  (cytosol_0)
   Genes: TBE6-bin-01.genome.CDS.1834
Subsystem: Clavulanic acid biosynthesis

1. myo-Inositol:NAD+ 2-oxidoreductase, EC 1.1.1.18
   NAD + L-Inositol <-> NADH + H+ + 2-Inosose  (cytosol_0)
   Genes: TBE6-bin-01.genome.CDS.2134
Subsystem: Streptomycin biosynthesis

1. L-Arabinonate hydro-lyase, EC 4.2.1.25
   L-Arabinonate -> H2O + 2-Dehydro-3-deoxy-L-pentonate  (cytosol_0)
   Genes: TBE6-bin-01.genome.CDS.1891
2. 2-Dehydro-3-deoxy-L-arabinonate hydro-lyase, EC 4.2.1.141, 4.2.1.43
   2-Dehydro-3-deoxy-L-pentonate -> H2O + 2,5-Dioxopentanoate  (cytosol_0)
   Genes: TBE6-bin-01.genome.CDS.1615
Subsystem: Ascorbate and aldarate metabolism

1. rxn07261, EC 2.7.8.1
   CMP + 2 H+ + Plasmenylethanolamine <-> CDPethanolamine + 1-Alkenyl-2-acylglycerol  (cytosol_0)
   Genes: TBE6-bin-01.genome.CDS.1729
2. CDPethanolamine 1 alkyl 2 acylglycerol ethanolaminephosphotransferase, EC 2.7.8.1
   CDPethanolamine + 1-Alkyl-2-acylglycerol <-> CMP + 2 H+ + 1-Alkyl-2-acylglycerophosphoethanolamine  (cytosol_0)
   Genes: TBE6-bin-01.genome.CDS.1729
Subsystem: Ether lipid metabolism

1. S Adenosyl L methionine 16 methoxy 2 3 dihydro 3 hydroxytabersonine N methyltransferase, EC 2.1.1.99
   S-Adenosyl-L-methionine + 16-Methoxy-2,3-dihydro-3-hydroxytabersonine <-> S-Adenosyl-homocysteine + H+ + Deacetoxyvindoline  (cytosol_0)
   Genes: TBE6-bin-01.genome.CDS.2038
Subsystem: Indole alkaloid biosynthesis

1. ornithine racemase, EC 5.1.1.10, 5.1.1.12, 5.1.1.9
   Ornithine <-> D-Ornithine  (cytosol_0)
   Genes: TBE6-bin-01.genome.CDS.2638
2. arginine racemase, EC 5.1.1.9
   L-Arginine <-> D-Arginine  (cytosol_0)
   Genes: TBE6-bin-01.genome.CDS.2638
Subsystem: D-Arginine and D-ornithine metabolism

1. L-arginine:taurine amidinotransferase, EC 2.1.4.1
   L-Arginine + Taurine <-> Ornithine + Taurocyamine  (cytosol_0)
   Genes: TBE6-bin-01.genome.CDS.2098
Subsystem: Taurine and hypotaurine metabolism

1. GTP 7,8-8,9-dihydrolase, EC 3.5.4.16
   H2O + GTP -> Formate + H+ + 7,8-Dihydroneopterin 3'-triphosphate  (cytosol_0)
   Genes: TBE6-bin-01.genome.CDS.1954
Subsystem: superpathway of chorismate metabolism

1. rxn03921, EC 1.2.1.-
   H2O + NAD + 1-Hydroxy-2-naphthaldehyde <-> NADH + 2 H+ + 1-Hydroxy-2-naphthoate  (cytosol_0)
   Genes: TBE6-bin-01.genome.CDS.2374
2. 2 formylbenzoate NAD oxidoreductase, EC 1.2.1.78
   H2O + NAD + o-Formylbenzoic acid <-> NADH + 2 H+ + Phthalate  (cytosol_0)
   Genes: TBE6-bin-01.genome.CDS.2374
Subsystem: Polycyclic aromatic hydrocarbon degradation

1. trans-3-Chloro-2-propene-1-ol:NAD+ oxidoreductase, EC 1.1.1.1
   NAD + trans-3-Chloro-2-propene-1-ol <-> NADH + H+ + 3-Chloroallyl aldehyde  (cytosol_0)
   Genes: TBE6-bin-01.genome.CDS.1333 or TBE6-bin-01.genome.CDS.2433
2. cis-3-Chloro-2-propene-1-ol:NAD+ oxidoreductase, EC 1.1.1.1
   NAD + cis-3-Chloro-2-propene-1-ol <-> NADH + H+ + cis-3-Chloroallyl aldehyde  (cytosol_0)
   Genes: TBE6-bin-01.genome.CDS.1333 or TBE6-bin-01.genome.CDS.2433
Subsystem: Chloroalkane and chloroalkene degradation

1. carbonate hydro lyase carbon dioxide forming, EC 4.2.1.1
   H+ + H2CO3 <-> H2O + CO2  (cytosol_0)
   Genes: TBE6-bin-01.genome.CDS.2612
Subsystem: Nitrogen metabolism

1. Farnesyl diphosphate Isopentenyl diphosphate farnesyl cistransferase, EC 2.5.1.-
   Isopentenyldiphosphate + Farnesyldiphosphate -> PPi + H+ + trans,trans,cis-Geranylgeranyl diphosphate  (cytosol_0)
   Genes: TBE6-bin-01.genome.CDS.1736
Subsystem: rubber biosynthesis

1. dimethylallyl-diphosphate:leachianone-G 2''-dimethylallyltransferase, EC 2.5.1.71
   DMAPP + Leachianone G <-> PPi + H+ + Sophoraflavanone G  (cytosol_0)
   Genes: TBE6-bin-01.genome.CDS.1584
2. dimethylallyl-diphosphate:naringenin 8-dimethylallyltransferase, EC 2.5.1.70
   DMAPP + Naringenin <-> PPi + H+ + Flavaprenin  (cytosol_0)
   Genes: TBE6-bin-01.genome.CDS.1974
Subsystem: sophoraflavanone G biosynthesis

1. myo inositol hexakisphosphate 4 phosphohydrolase, EC 3.1.3.26, 3.1.3.62
   H2O + Phytate <-> Phosphate + H+ + Inositol 1,2,3,5,6-pentakisphosphate  (cytosol_0)
   Genes: TBE6-bin-01.genome.CDS.2438 or TBE6-bin-01.genome.CDS.1966
Subsystem: Inositol phosphate metabolism

1. L cysteinylglycine dipeptidase, EC 3.4.11.1, 3.4.11.2, 3.4.11.23
   H2O + Cys-Gly <-> Glycine + L-Cysteine  (cytosol_0)
   Genes: ((TBE6-bin-01.genome.CDS.1804 or TBE6-bin-01.genome.CDS.1636)) or ((TBE6-bin-01.genome.CDS.2392)) or ((TBE6-bin-01.genome.CDS.2553 or TBE6-bin-01.genome.CDS.2554))
2. Thiosulfate:thiol sulfurtransferase, EC 2.8.1.3
   2 GSH + H2S2O3 <-> H+ + Sulfite + Oxidized glutathione + H2S  (cytosol_0)
   Genes: TBE6-bin-01.genome.CDS.1793
Subsystem: Glutathione metabolism

1. L-Idonate:NADP oxidoreductase, EC 1.1.1.128, 1.1.1.264
   NADP + L-Idonate <-> NADPH + H+ + 5-Dehydrogluconate  (cytosol_0)
   Genes: ((TBE6-bin-01.genome.CDS.2477)) or ((TBE6-bin-01.genome.CDS.2477))
2. L-Idonate:NAD oxidoreductase, EC 1.1.1.264, 1.1.1.366
   NAD + L-Idonate <-> NADH + H+ + 5-Dehydrogluconate  (cytosol_0)
   Genes: ((TBE6-bin-01.genome.CDS.2477)) or ((TBE6-bin-01.genome.CDS.2477))
Subsystem: L-idonate degradation

1. rxn11040, EC 1.1.1.343, 1.1.1.44
   NAD + 6-Phospho-D-gluconate <-> NADH + CO2 + D-Ribulose5-phosphate  (cytosol_0)
   Genes: TBE6-bin-01.genome.CDS.1554
Subsystem: heterolactic fermentation

1. F1 ATPase, EC 3.6.3.14, 7.1.2.2
   ADP [cytosol_0] + Phosphate [cytosol_0] + 4 H+ [extracellular_0] <-> H2O [cytosol_0] + ATP [cytosol_0] + 3 H+ [cytosol_0]
   Genes: (TBE6-bin-01.genome.CDS.1838) and (TBE6-bin-01.genome.CDS.1835) and (TBE6-bin-01.genome.CDS.1839) and (TBE6-bin-01.genome.CDS.489 or TBE6-bin-01.genome.CDS.1837) and (TBE6-bin-01.genome.CDS.1840)
Subsystem: ATP biosynthesis

1. cholesterol ester acylhydrolase, EC 3.1.1.13
   H2O + Cholesterol ester <-> Carboxylic acid + H+ + Cholesterol  (cytosol_0)
   Genes: TBE6-bin-01.genome.CDS.1894
Subsystem: Steroid biosynthesis

1. alanine racemase, EC 5.1.1.1
   L-Alanine <-> D-Alanine  (cytosol_0)
   Genes: TBE6-bin-01.genome.CDS.1308
Subsystem: D-Alanine metabolism

1. Cyclohexylamine:oxygen oxidoreductase (deaminating), EC 1.4.3.12
   H2O + O2 + Cyclohexanamine <-> NH3 + H2O2 + Cyclohexanone  (cytosol_0)
   Genes: TBE6-bin-01.genome.CDS.1959
Subsystem: Caprolactam degradation

1. CTP:3-deoxy-D-manno-octulosonate cytidylyltransferase, EC 2.7.7.38
   CTP + KDO -> PPi + H+ + CMP-KDO  (cytosol_0)
   Genes: TBE6-bin-01.genome.CDS.1497
Subsystem: Lipopolysaccharide biosynthesis

1. dihydronicotinamide adenine dinucleotide coenzyme Q reductase, EC 1.6.5.2, 1.6.5.3, 1.6.5.9
   NADH + H+ + Ubiquinone-8 -> NAD + Ubiquinol-8  (cytosol_0)
   Genes: TBE6-bin-01.genome.CDS.1688
2. fumarate reductase complex ie FRD involved in anaerobic respiration repressed in aerobic respiration, EC 1.3.5.1, 1.3.99.1
   Succinate + Ubiquinone-8 <-> Fumarate + Ubiquinol-8  (cytosol_0)
   Genes: ((TBE6-bin-01.genome.CDS.1350)) or ((TBE6-bin-01.genome.CDS.1350) and (TBE6-bin-01.genome.CDS.1351))
Subsystem: aerobic respiration I (cytochrome c)

1. (3S)-3-Hydroxyacyl-CoA:NAD+ oxidoreductase, EC 1.1.1.35
   NAD + (Hydroxymethylphenyl)succinyl-CoA <-> NADH + H+ + Benzoylsuccinyl-CoA  (cytosol_0)
   Genes: TBE6-bin-01.genome.CDS.2638
Subsystem: Toluene degradation

1. (Z)-phenylacetaldehyde-oxime hydro-lyase, EC 4.99.1.7
   (Z)-Phenylacetaldehyde oxime <-> H2O + Benzyl cyanide  (cytosol_0)
   Genes: TBE6-bin-01.genome.CDS.1308
Subsystem: Cyanoamino acid metabolism

1. geranylgeranyl diphosphate isopentenyl diphosphate transtransferase, EC 2.5.1.81
   Isopentenyldiphosphate + Geranylgeranyl diphosphate -> PPi + H+ + pendp  (cytosol_0)
   Genes: TBE6-bin-01.genome.CDS.1395
Subsystem: ophiobolin F biosynthesis

1. UDP N acetyl D glucosamine undecaprenyl phosphate N acetyl D glucosamine phosphotransferase, EC 2.7.8.33
   UDP-N-acetylglucosamine + Undecaprenylphosphate <-> UMP + Undecaprenyl diphospho N-acetyl-glucosamine  (cytosol_0)
   Genes: TBE6-bin-01.genome.CDS.1846
Subsystem: enterobacterial common antigen biosynthesis

1. Trichloroethanol:NAD+ oxidoreductase, EC 1.1.1.1
   NADH + H+ + Chloral hydrate <-> H2O + NAD + Trichloroethanol  (cytosol_0)
   Genes: TBE6-bin-01.genome.CDS.2433 or TBE6-bin-01.genome.CDS.1333
Subsystem: Metabolism of xenobiotics by cytochrome P450

1. Retinol:NAD+ oxidoreductase, EC 1.1.1.1, 1.1.1.105
   NAD + Retinol <-> NADH + H+ + Retinal  (cytosol_0)
   Genes: TBE6-bin-01.genome.CDS.1333 or TBE6-bin-01.genome.CDS.2433
Subsystem: Retinol metabolism

1. D Fructose 6 phosphate D glyceraldehyde 3 phosphate glycolaldehyde transferase, EC 2.2.1.1
   D-fructose-6-phosphate + Glyceraldehyde3-phosphate <-> D-Xylulose5-phosphate + D-Erythrose4-phosphate  (cytosol_0)
   Genes: TBE6-bin-01.genome.CDS.2097
Subsystem: Carbon fixation in photosynthetic organisms

1. 1-Deoxy-D-xylulose-5-phosphate pyruvate-lyase (carboxylating), EC 2.2.1.7
   Pyruvate + H+ + Glyceraldehyde3-phosphate -> CO2 + 1-deoxy-D-xylulose5-phosphate  (cytosol_0)
   Genes: TBE6-bin-01.genome.CDS.2641 or TBE6-bin-01.genome.CDS.2639 or TBE6-bin-01.genome.CDS.2640
2. ATP:thiamin-phosphate phosphotransferase, EC 2.7.4.16
   ATP + H+ + Thiamine phosphate <-> ADP + TPP  (cytosol_0)
   Genes: TBE6-bin-01.genome.CDS.2125 or TBE6-bin-01.genome.CDS.767
Subsystem: Thiamine metabolism

1. 2-Isopentenyl-diphosphate:ATP delta2-isopentenyltransferase, EC 2.5.1.-, 2.5.1.112
   ATP + DMAPP <-> PPi + H+ + Isopentenyl-ATP  (cytosol_0)
   Genes: TBE6-bin-01.genome.CDS.1955
2. 2-Isopentenyl-diphosphate:ADP delta2-isopentenyltransferase, EC 2.5.1.-, 2.5.1.112
   ADP + DMAPP <-> PPi + H+ + Isopentenyl-ADP  (cytosol_0)
   Genes: TBE6-bin-01.genome.CDS.1955
Subsystem: Zeatin biosynthesis

1. acyl coenzyme A ligase, EC 6.2.1.3
   ATP + CoA + ocdca -> PPi + AMP + H+ + strcoa  (cytosol_0)
   Genes: TBE6-bin-01.genome.CDS.1426
2. acyl coenzyme A ligase, EC 6.2.1.3
   ATP + CoA + Myristic acid -> PPi + AMP + H+ + Myristoyl-CoA  (cytosol_0)
   Genes: TBE6-bin-01.genome.CDS.1426
Subsystem: long-chain fatty acid activation

1. rxn04658, EC 1.2.1.-
   NADPH + H+ + N2-Acetyl-L-aminoadipyl-delta-phosphate -> NADP + Phosphate + N2-Acetyl-L-aminoadipate semialdehyde  (cytosol_0)
   Genes: TBE6-bin-01.genome.CDS.2374
Subsystem: L-lysine biosynthesis V

1. 2E 6E farnesyl diphosphate lyase 3E 6E alpha farnesene forming, EC 4.2.3.46
   Farnesyldiphosphate <-> PPi + H+ + alpha-Farnesene  (cytosol_0)
   Genes: TBE6-bin-01.genome.CDS.2333
Subsystem: Sesquiterpenoid and triterpenoid biosynthesis

1. Succinate:(acceptor) oxidoreductase, EC 1.3.99.1
   Fumarate + FADH2 -> FAD + Succinate + H+  (cytosol_0)
   Genes: (TBE6-bin-01.genome.CDS.1350) and (TBE6-bin-01.genome.CDS.1351)
Subsystem: Carbon fixation pathways in prokaryotes

1. 2 Oxoglutarate dehydrogenase complex, EC 1.2.1.M9, 1.2.4.2, 1.8.1.4
   NAD + CoA + 2-Oxoglutarate <-> NADH + CO2 + Succinyl-CoA  (cytosol_0)
   Genes: TBE6-bin-01.genome.CDS.1818
Subsystem: superpathway of cytosolic glycolysis (plants), pyruvate dehydrogenase and TCA cycle

1. 5'-deoxy-5-fluorocytidine aminohydrolase, EC 3.5.4.5
   H2O + H+ + 5'-Deoxy-5-fluorocytidine <-> NH3 + Doxifluridine  (cytosol_0)
   Genes: TBE6-bin-01.genome.CDS.1481 or TBE6-bin-01.genome.CDS.2187
Subsystem: Drug metabolism - other enzymes

1. D arabino hex 3 ulose 6 phosphate isomerase, EC 5.3.1.27
   D-arabino-6-Phospho-hex-3-ulose <-> D-fructose-6-phosphate  (cytosol_0)
   Genes: TBE6-bin-01.genome.CDS.1816
Subsystem: Methane metabolism

1. S dihydroorotate quinone oxidoreductase, EC 1.3.3.1, 1.3.5.2
   S-Dihydroorotate + Ubiquinone-8 -> Orotate + Ubiquinol-8  (cytosol_0)
   Genes: (TBE6-bin-01.genome.CDS.2346) and (TBE6-bin-01.genome.CDS.2347)
Subsystem: superpathway of histidine, purine, and pyrimidine biosynthesis

1. S adenosyl L methionine S adenosyl L methionine 3 amino 3 carboxypropyltransferase, EC 2.5.1.43
   3 S-Adenosyl-L-methionine <-> 4 H+ + 3 5-Methylthioadenosine + Nicotianamine  (cytosol_0)
   Genes: TBE6-bin-01.genome.CDS.1916
Subsystem: 2'-deoxymugineic acid phytosiderophore biosynthesis